Cardiolipin Biosynthesis CL(i-13:0/19:0/i-20:0/i-20:0) (PW247382)

Organism: Homo sapiens
Category: Metabolic

Description:
Cardiolipin (CL) is an important component of the inner mitochondrial membrane where it constitutes about 20% of the total lipid composition. It is essential for the optimal function of numerous enzymes that are involved in mitochondrial energy metabolism (Wikipedia). Cardiolipin biosynthesis occurs mainly in the mitochondria, but there also exists an alternative synthesis route for CDP-diacylglycerol that takes place in the endoplasmic reticulum. This second route may supplement this pathway. All membrane-localized enzymes are coloured dark green in the image. First, dihydroxyacetone phosphate (or glycerone phosphate) from glycolysis is used by the cytosolic enzyme glycerol-3-phosphate dehydrogenase [NAD(+)] to synthesize sn-glycerol 3-phosphate. Second, the mitochondrial outer membrane enzyme glycerol-3-phosphate acyltransferase esterifies an acyl-group to the sn-1 position of sn-glycerol 3-phosphate to form 1-acyl-sn-glycerol 3-phosphate (lysophosphatidic acid or LPA). Third, the enzyme 1-acyl-sn-glycerol-3-phosphate acyltransferase converts LPA into phosphatidic acid (PA or 1,2-diacyl-sn-glycerol 3-phosphate) by esterifying an acyl-group to the sn-2 position of the glycerol backbone. PA is then transferred to the inner mitochondrial membrane to continue cardiolipin synthesis. Fourth, magnesium-dependent phosphatidate cytidylyltransferase catalyzes the conversion of PA into CDP-diacylglycerol. Fifth, CDP-diacylglycerol--glycerol-3-phosphate 3-phosphatidyltransferase synthesizes phosphatidylglycerophosphate (PGP). Sixth, phosphatidylglycerophosphatase and protein-tyrosine phosphatase dephosphorylates PGP to form phosphatidylglycerol (PG). Last, cardiolipin synthase catalyzes the synthesis of cardiolipin by transferring a phosphatidyl group from a second CDP-diacylglycerol to PG. It requires a divalent metal cation cofactor.

Reactions among these elements:
1. Dihydroxyacetone phosphate + NADH => Glycerol 3-phosphate + NAD; catalyst: Glycerol-3-phosphate dehydrogenase [NAD(+)], cytoplasmic (GPD1)
2. Isotridecanoyl-CoA + Glycerol 3-phosphate => Coenzyme A + LysoPA(i-13:0/0:0); catalyst: Glycerol-3-phosphate acyltransferase (GPAM)

Proteins:
Glycerol-3-phosphate dehydrogenase [NAD(+)], cytoplasmic (GPD1, P21695); 1-Acyl-sn-glycerol-3-phosphate acyltransferase epsilon (AGPAT5, Q9NUQ2); Phosphatidate cytidylyltransferase 2 (CDS2, O95674); CDP-diacylglycerol--glycerol-3-phosphate 3-phosphatidyltransferase, mitochondrial (PGS1, Q32NB8); Phosphatidylglycerophosphatase and protein-tyrosine phosphatase 1 (PTPMT1, Q8WUK0); Cardiolipin synthase (CRLS1, Q9UJA2); Glycerol-3-phosphate acyltransferase

Genes in the diagram:
GPAM

Metabolites:
CDP-DG(i-20:0/i-20:0); Coenzyme A; Cytidine monophosphate; Cytidine triphosphate; Dihydroxyacetone phosphate; Glycerol 3-phosphate; Hydrogen Ion; Isotridecanoyl-CoA; LysoPA(i-13:0/0:0); NAD; NADH; Nonadecanoyl-CoA; PG(16:0/16:0); Phosphate; Pyrophosphate; Water

References:
PMID 16678169, PMID 21173190, PMID 22409430, PMID 18238778